Path2Models BMID000000140449: Retinol metabolism
Organism: Salmonella choleraesuis (strain SC-B67)
2 reactions and 3 genes.
The model assigns no subsystems; reactions are grouped by the KEGG pathway of their KEGG reaction, so a group may be only a fragment of its pathway. Arrows are two-way because the pipeline did not curate directions.

- H(+) + NADH(2-) + retinal ⇌ all-trans-retinol + NAD(+) in the intracellular. retinol:NAD+ oxidoreductase (EC 1.1.1.1, 1.1.1.105), encoded by SC1568 or SC1622 or SC3934. KEGG R02124.
- H(+) + retinal + NADPH ⇌ all-trans-retinol + NADP(+) in the intracellular. retinol: NADP+ oxidoreductase (EC 1.1.1.-, 1.1.1.105, 1.1.1.300), encoded by SC1568 or SC1622 or SC3934. KEGG R08379.

Genes: SC1568, SC1622, SC3934